A KEGG organism pathway
Organism: Campylobacter fetus subsp. testudinum pet-3 (Prokaryotes > Bacteria > Campylobacterota > Campylobacter)
Genes are placed on KEGG's reference pathway by orthology. The organism may not use every step.

## Genes
* CR44_04385: DNA polymerase III subunit epsilon [K02342; EC 2.7.7.7]
* CR44_06135: DNA polymerase III subunit alpha [K02337; EC 2.7.7.7]
* CR44_07015: DNA polymerase III subunit gamma/tau [K02343; EC 2.7.7.7]
* CR44_05550: DNA polymerase III subunit delta' [K02341; EC 2.7.7.7]
* CR44_05630: DNA polymerase III subunit delta [K02340; EC 2.7.7.7]
* CR44_00010: DNA polymerase III subunit beta [K02338; EC 2.7.7.7]
* CR44_04940: DNA helicase [K02314; EC 5.6.2.3]
* CR44_08580: DNA primase [K02316; EC 2.7.7.101]
* CR44_05640: single-stranded DNA-binding protein [K03111]
* CR44_08570: ribonuclease H [K03469; EC 3.1.26.4]
* CR44_00075: ribonuclease HII [K03470; EC 3.1.26.4]
* CR44_05540: NAD-dependent DNA ligase LigA [K01972; EC 6.5.1.2]

The pathway described above: DNA replication - Campylobacter fetus subsp. testudinum pet-3
KEGG pathway cfp03030
Class: Genetic Information Processing > Replication and repair

A complex network of interacting proteins and enzymes is required for DNA replication. Generally, DNA replication follows a multistep enzymatic pathway. At the DNA replication fork, a DNA helicase (DnaB or MCM complex) precedes the DNA synthetic machinery and unwinds the duplex parental DNA in cooperation with the SSB or RPA. On the leading strand, replication occurs continuously in a 5 to 3 direction, whereas on the lagging strand, DNA replication occurs discontinuously by synthesis and joining of short Okazaki fragments. In prokaryotes, the leading strand replication apparatus consists of a DNA polymerase (pol III core), a sliding clamp (beta), and a clamp loader (gamma delta complex). The DNA primase (DnaG) is needed to form RNA primers. Normally, during replication of the lagging-strand DNA template, an RNA primer is removed either by an RNase H or by the 5 to 3 exonuclease activity of DNA pol I, and the DNA ligase joins the Okazaki fragments. In eukaryotes, three DNA polymerases (alpha, delta, and epsilon) have been identified. DNA primase forms a permanent complex with DNA polymerase alpha. PCNA and RFC function as a clamp and a clamp loader. FEN 1 and RNase H1 remove the RNA from the Okazaki fragments and DNA ligase I joins the DNA.
